568813.3 (emmamglass/PATHGENN): Terpenoid backbone biosynthesis
Organism: Streptococcus suis SC84
12 reactions and 12 genes.
The model file names no subsystems; reactions are grouped by the subsystem or pathway that their identifiers have in BiGG, VMH, KEGG or MetaCyc, so a group may be only a fragment of its pathway.
Identifiers like ssb:SSUBM407_1530 are KEGG genes, often of other species, which seem to stand in for this genome's matching genes.

1. Hydroxymethylglutaryl-Coa Reductase, EC 1.1.1.88
   Mevalonic acid + 2 NAD + CoA <-> 2 NADH + 2 H+ + HMG-CoA  (cytosol)
   Genes: ssb:SSUBM407_1530

2. Atp:(R)-5-Phosphomevalonate Phosphotransferase, EC 2.7.4.2
   5-phosphomevalonate + ATP + H+ <-> 5-diphosphomevalonate + ADP  (cytosol)
   Genes: ssb:SSUBM407_0262

3. Atp:(R)-5-Diphosphomevalonate Carboxy-Lyase (Adding Atp; Isopentenyl-Diphosphate-Forming), EC 4.1.1.33
   5-diphosphomevalonate + ATP -> Isopentenyldiphosphate + ADP + Phosphate + CO2  (cytosol)
   Genes: ssb:SSUBM407_0261

4. Isopentenylpyrophosphate Isomerase, EC 5.3.3.2
   Isopentenyldiphosphate <-> DMAPP  (cytosol)
   Genes: piv:NCTC13079_01562 or ssb:SSUBM407_0263

5. (2E,6E)-farnesyl diphosphate synthetase, EC 2.5.1.1
   Isopentenyldiphosphate + DMAPP -> PPi + H+ + Geranyldiphosphate  (cytosol)
   Genes: ssb:SSUBM407_1541

6. (2E,6E)-farnesyl diphosphate synthase, EC 2.5.1.10
   Geranyldiphosphate + Isopentenyldiphosphate -> PPi + H+ + Farnesyldiphosphate  (cytosol)
   Genes: ssb:SSUBM407_1541

7. Heppp Synthase, EC 2.5.1.30
   Farnesyldiphosphate + 4 Isopentenyldiphosphate -> all-trans-Heptaprenyl diphosphate + 4 PPi + 4 H+  (cytosol)
   Genes: sth:STH903 or ssus:NJAUSS_1623 or ssb:SSUBM407_1635

8. Trans,Trans-Farnesyl-Diphosphate:Isopentenyl-Diphosphate Farnesyltranstransferase, EC 2.5.1.29
   Isopentenyldiphosphate + Farnesyldiphosphate -> Geranylgeranyl diphosphate + PPi + H+  (cytosol)
   Genes: ssb:SSUBM407_1541

9. Di-Trans,Poly-Cis-Decaprenyl-Diphosphate:Isopentenyl-Diphosphate, EC 2.5.1.31
   trans,trans,cis-Geranylgeranyl diphosphate + 7 Isopentenyldiphosphate -> Bactoprenyl diphosphate + 7 PPi + 7 H+  (cytosol)
   Genes: ssb:SSUBM407_1826

10. 1-Deoxy-D-xylulose-5-phosphate isomeroreductase, EC 1.1.1.267
   2-C-methyl-D-erythritol4-phosphate + NADP <-> 1-deoxy-D-xylulose5-phosphate + NADPH + H+  (cytosol)
   Genes: psim:KR76_10670

11. (E)-4-hydroxy-3-methylbut-2-en-1-yl diphosphate reductase, EC 1.17.1.2
   1-Hydroxy-2-methyl-2-butenyl 4-diphosphate + NADH + H+ -> H2O + NAD + DMAPP  (cytosol)
   Genes: sth:STH1670

12. (E)-4-hydroxy-3-methylbut-2-en-1-yl diphosphate reductase, EC 1.17.1.2
   NADPH + H+ + 1-Hydroxy-2-methyl-2-butenyl 4-diphosphate -> H2O + NADP + Isopentenyldiphosphate  (cytosol)
   Genes: sth:STH1670